One subsystem of AGORA2 Acinetobacter baumannii ZWS1219, a genome-scale metabolic model of Acinetobacter baumannii ZWS1219, version 2.01: 9 reactions and 17 genes.

1. Carbamoyl-Phosphate Synthase (Glutamine-Hydrolysing), EC 6.3.5.5
   2 ATP + L-glutamine + H2O + Bicarbonate → 2 ADP + Carbamoyl phosphate + L-glutamate + 2 H+ + phosphate  (cytosol)
   Genes: 1224141.3.2838_4.peg or 1224141.3.2839_1.peg

2. aspartate carbamoyltransferase, EC 2.1.3.2
   L-aspartate + Carbamoyl phosphate → N-Carbamoyl-L-aspartate + H+ + phosphate  (cytosol)
   Genes: 1224141.3.1304_5.peg

3. Dihydroorotase, EC 3.5.2.3
   (S)-dihydroorotate + H2O ⇌ N-Carbamoyl-L-aspartate + H+  (cytosol)
   Genes: 1224141.3.1305_6.peg or 1224141.3.3710_6.peg

4. CTP Synthase (Glutamine), EC 6.3.4.2
   ATP + L-glutamine + H2O + UTP → ADP + CTP + L-glutamate + 2 H+ + phosphate  (cytosol)
   Genes: 1224141.3.2144_19.peg

5. dihydoorotic acid dehydrogenase (quinone8), EC 1.3.5.2
   (S)-dihydroorotate + Ubiquinone-8 → Orotate + Ubiquinol-8  (cytosol)
   Genes: 1224141.3.3639_12.peg

6. Orotidine-5-phosphate pyrophosphate phosphoribosyltransferase, EC 2.4.2.10
   Orotate + 5-Phospho-alpha-D-ribose 1-diphosphate → Orotidine 5-phosphate + Diphosphate  (cytosol)
   Genes: 1224141.3.3441_13.peg

7. Orotidine-5-Phosphate Decarboxylase, EC 4.1.1.23
   H+ + Orotidine 5-phosphate → CO2 + UMP  (cytosol)
   Genes: 1224141.3.1746_14.peg

8. dihydroorotic acid (menaquinone-8), EC 1.3.5.2
   (S)-dihydroorotate + Menaquinone 8 → Menaquinol 8 + Orotate  (cytosol)
   Genes: 1224141.3.3639_12.peg

9. yUMP synthetase, EC 4.2.1.70
   alpha-D-Ribose 5-phosphate + uracil ⇌ H2O + Pseudouridine 5-phosphate  (cytosol)
   Genes: (B837_RS35480 and (B837_RS32490 or B837_RS21740)) or (B837_RS21625 and unknown gene and B837_RS23625 and (B837_RS19885 or B837_RS32410) and B837_RS23475 and unknown gene)

Genes: 1224141.3.1304_5.peg, 1224141.3.2838_4.peg, 1224141.3.2839_1.peg, 1224141.3.2144_19.peg, 1224141.3.3639_12.peg, 1224141.3.1305_6.peg, 1224141.3.3710_6.peg, 1224141.3.1746_14.peg, 1224141.3.3441_13.peg, B837_RS35480, B837_RS32490, B837_RS21740, B837_RS21625, B837_RS23625, B837_RS19885, B837_RS32410, B837_RS23475

Subsystem: Pyrimidine synthesis